Benzoate degradation in Desulfitobacterium dehalogenans (strain ATCC 51507 / DSM 9161 / JW/IU-DC1)
Subsystem of Path2Models BMID000000142715, a genome-scale metabolic model of Desulfitobacterium dehalogenans (strain ATCC 51507 / DSM 9161 / JW/IU-DC1). It holds 4 reactions and 13 genes.
The model assigns no subsystems; reactions are grouped by the KEGG pathway of their KEGG reaction, so a group may be only a fragment of its pathway. Arrows are two-way because the pipeline did not curate directions.

1. Acetyl-CoA:acetyl-CoA C-acetyltransferase (MNXR341_i), EC 2.3.1.16, 2.3.1.9
   CoA + acetoacetyl-CoA(4-) ⇌ 2 acetyl-CoA(4-)  (intracellular)
   Genes: Desde_0524 or Desde_0528 or Desde_2308 or Desde_2981 or Desde_3604
   KEGG R00238

2. (S)-3-Hydroxybutanoyl-CoA:NADP+ oxidoreductase (MNXR5688_i), EC 1.1.1.157, 1.1.1.35
   H(+) + acetoacetyl-CoA(4-) + NADPH ⇌ (S)-3-hydroxybutanoyl-CoA(4-) + NADP(+)  (intracellular)
   Genes: Desde_0805 or Desde_1770 or Desde_2315 or Desde_3605 or Desde_3891
   KEGG R01976

3. (S)-3-Hydroxybutanoyl-CoA hydro-lyase (MNXR1863_i), EC 4.2.1.-, 4.2.1.116, 4.2.1.17, 4.2.1.55
   H2O + crotonoyl-CoA(4-) ⇌ (S)-3-hydroxybutanoyl-CoA(4-)  (intracellular)
   Genes: Desde_2307
   KEGG R03026

4. R03966 (MNXR59574_i), EC 5.3.2.-, 5.3.2.6
   (3E)-2-oxohex-3-enedioate ⇌ (3E)-2-oxohex-3-enedioate  (intracellular)
   Genes: Desde_1267 or Desde_1723
   KEGG R03966

Genes: Desde_0524, Desde_0528, Desde_2308, Desde_2981, Desde_3604, Desde_0805, Desde_1770, Desde_2315, Desde_3605, Desde_3891, Desde_1267, Desde_1723, Desde_2307